ARGSYN-SUCC-PWY in an organism or community that the file does not name
Subsystem of BF (cumbof/muODE), a genome-scale metabolic model of an organism or community that the file does not name. It holds 8 reactions and 8 genes.

1. hydrogen-carbonate:L-glutamine amido-ligase (ADP-forming, carbamate-phosphorylating), EC 6.3.5.5
   H2O + 2 ATP + H2CO3 + L-Glutamine -> 2 H+ + 2 ADP + Phosphate + Carbamoylphosphate + L-Glutamate  (cytosol)
   Genes: (CR626927_1_2590 or CR626927_1_3742) and CR626927_1_2591
   KEGG R00575; MetaNetX MNXR96485

2. N2-succinyl-L-ornithine:2-oxoglutarate 5-aminotransferase, EC 2.6.1.81
   2-Oxoglutarate + N2-Succinyl-L-ornithine <-> L-Glutamate + N-Succinyl-L-glutamate 5-semialdehyde  (cytosol)
   Genes: CR626927_1_3790 or CR626927_1_456
   KEGG R04217; MetaNetX MNXR104477

3. Synthesis of N-succinyl-L-Glutamate 5-semialdehyde (pseudo)
   ATP + NADPH + L-Glutamate + Succinyl-CoA -> ADP + Phosphate + NADP + CoA + N-Succinyl-L-glutamate 5-semialdehyde  (cytosol)

4. carbamoyl-phosphate:N2-succinyl-L-ornithine carbamoyltransferase, EC 2.1.3.11
   H+ + Carbamoylphosphate + N2-Succinyl-L-ornithine <-> Phosphate + N-Succinyl-L-citrulline  (cytosol)
   Genes: CR626927_1_417
   KEGG R08937; MetaNetX MNXR112428

5. N-succinyl-L-Citrulline desuccinylase (putative)
   H2O + N-Succinyl-L-citrulline -> 2 H+ + Succinate + Citrulline  (cytosol)

6. L-Citrulline:L-aspartate ligase (AMP-forming), EC 6.3.4.5
   ATP + L-Aspartate + Citrulline -> 2 H+ + AMP + PPi + L-Argininosuccinate  (cytosol)
   Genes: CR626927_1_458
   MetaNetX MNXR95949

7. 2-(Nomega-L-arginino)succinate arginine-lyase (fumarate-forming), EC 4.3.2.1
   L-Argininosuccinate <-> Fumarate + L-Arginine  (cytosol)
   Genes: CR626927_1_435
   MetaNetX MNXR95948

8. rxn07456, EC 6.3.5.5
   2 ATP + H2CO3 + NH3 -> 2 H+ + 2 ADP + Phosphate + Carbamoylphosphate  (cytosol)
   Genes: (CR626927_1_2590 or CR626927_1_3742) and CR626927_1_2591
   KEGG R07641; MetaNetX MNXR96486